Cofactor and Prosthetic Group Biosynthesis in an organism or community that the file does not name
Subsystem of SRR9222409.asm1 (Gibbons-Lab/2021_microbiome_course_data), a genome-scale metabolic model of an organism or community that the file does not name. It holds 127 reactions and 109 genes.
The model file names no subsystems; reactions are grouped by the subsystem or pathway that their identifiers have in BiGG, VMH, KEGG or MetaCyc, so a group may be only a fragment of its pathway.

- Chorismate + L-Glutamine → 4-amino-4-deoxychorismate + L-Glutamate in the cytosol. 4-amino-4-deoxychorismate synthase (EC 2.6.1.85), encoded by k141_24_189 or k141_55_30 or k141_55_31 or (k141_24_150 and k141_55_30) or (k141_55_30 and k141_55_31).
- 4-amino-4-deoxychorismate → 4-Aminobenzoate + H+ + Pyruvate in the cytosol. 4-aminobenzoate synthase (EC 4.1.3.38), encoded by k141_24_189 or k141_55_30 or k141_75_66.
- 4-Aminobenzoate + 6-hydroxymethyl-dihydropterin pyrophosphate → Dihydropteroate + Diphosphate in the cytosol. Dihydropteroate synthase (EC 2.5.1.15), encoded by k141_102_140.
- ATP + Dihydropteroate + L-Glutamate → ADP + 7,8-Dihydrofolate + H+ + Phosphate in the cytosol. Dihydrofolate synthase (EC 6.3.2.12, 6.3.2.17), encoded by k141_15_74.
- 7,8-Dihydrofolate + H+ + NADPH ⇌ NADP+ + 5,6,7,8-Tetrahydrofolate in the cytosol. Dihydrofolate reductase (EC 1.5.1.3), encoded by k141_78_18 or k141_93_104 or k141_93_105.
- Glyceraldehyde 3-phosphate + H+ + Pyruvate → CO2 + 1-deoxy-D-xylulose 5-phosphate in the cytosol. 1-deoxy-D-xylulose 5-phosphate synthase (EC 2.2.1.7), encoded by k141_0_82.
- 1-deoxy-D-xylulose 5-phosphate + H+ + NADPH → 2-C-methyl-D-erythritol 4-phosphate + NADP+ in the cytosol. 1-deoxy-D-xylulose reductoisomerase (EC 1.1.1.267), encoded by k141_79_52.
- 2-C-methyl-D-erythritol 4-phosphate + CTP + H+ → 4-(cytidine 5'-diphospho)-2-C-methyl-D-erythritol + Diphosphate in the cytosol. 2-C-methyl-D-erythritol 4-phosphate cytidylyltransferase (EC 2.7.7.60), encoded by k141_0_172 or k141_0_33.
- 4-(cytidine 5'-diphospho)-2-C-methyl-D-erythritol + ATP → 2-phospho-4-(cytidine 5'-diphospho)-2-C-methyl-D-erythritol + ADP + H+ in the cytosol. 4-(cytidine 5'-diphospho)-2-C-methyl-D-erythritol kinase (EC 2.7.1.148), encoded by k141_15_76.
- 2-phospho-4-(cytidine 5'-diphospho)-2-C-methyl-D-erythritol → 2-C-methyl-D-erythritol 2,4-cyclodiphosphate + CMP in the cytosol. 2-C-methyl-D-erythritol 2,4-cyclodiphosphate synthase (EC 4.6.1.12), encoded by k141_0_172.
- 2-C-methyl-D-erythritol 2,4-cyclodiphosphate + NADH → 1-hydroxy-2-methyl-2-(E)-butenyl 4-diphosphate + H2O + NAD+ in the cytosol. 2C-methyl-D-erythritol 2,4 cyclodiphosphate dehydratase, encoded by k141_82_101.
- 1-hydroxy-2-methyl-2-(E)-butenyl 4-diphosphate + H+ + NADH → Dimethylallyl diphosphate + H2O + NAD+ in the cytosol. 1-hydroxy-2-methyl-2-(E)-butenyl 4-diphosphate reductase (dmpp) (EC 1.17.1.2), encoded by k141_0_131 or k141_93_96.
- Dimethylallyl diphosphate + Isopentenyl diphosphate → Geranyl diphosphate + Diphosphate in the cytosol. Dimethylallyltranstransferase (EC 2.5.1.1), encoded by k141_26_120 or k141_93_92.
- Geranyl diphosphate + Isopentenyl diphosphate → Farnesyl diphosphate + Diphosphate in the cytosol. Geranyltranstransferase (EC 2.5.1.10), encoded by k141_26_120 or k141_93_56 or k141_93_92.
- Farnesyl diphosphate + 5 Isopentenyl diphosphate → All-trans-Octaprenyl diphosphate + 5 Diphosphate in the cytosol. Octaprenyl pyrophosphate synthase (EC 2.5.1.90), encoded by k141_26_120.
- Farnesyl diphosphate + 8 Isopentenyl diphosphate + H+ → 8 Diphosphate + Undecaprenyl diphosphate in the cytosol. Undecaprenyl diphosphate synthase (EC 2.5.1.31), encoded by k141_93_56 or (k141_26_120 and k141_93_56).
- 1-hydroxy-2-methyl-2-(E)-butenyl 4-diphosphate + H+ + NADH → H2O + Isopentenyl diphosphate + NAD+ in the cytosol. 1-hydroxy-2-methyl-2-(E)-butenyl 4-diphosphate reductase (ipdp) (EC 1.17.1.2), encoded by k141_0_131 or k141_93_96.
- 1-deoxy-D-xylulose 5-phosphate + NAD+ + O-Phospho-4-hydroxy-L-threonine → CO2 + 2 H2O + H+ + NADH + Pyridoxine 5'-phosphate + Phosphate in the cytosol. Pyridoxine 5'-phosphate synthase, encoded by k141_118_31 or k141_23_54 or (k141_118_31 and k141_23_54).
- O2 + Pyridoxine 5'-phosphate → Hydrogen peroxide + Pyridoxal 5'-phosphate in the cytosol. Pyridoxine 5'-phosphate oxidase (EC 1.4.3.5), encoded by k141_83_154.
- D-Alanine + Pyridoxal 5'-phosphate → Pyridoxamine 5'-phosphate + Pyruvate in the cytosol. D-alanine transaminase, encoded by k141_34_48.
- H2O + O2 + Pyridoxamine 5'-phosphate → Hydrogen peroxide + Ammonium + Pyridoxal 5'-phosphate in the cytosol. Pyridoxamine 5'-phosphate oxidase (EC 1.4.3.5), encoded by k141_83_154.
- L-Alanine + Pyridoxal 5'-phosphate → Pyridoxamine 5'-phosphate + Pyruvate in the cytosol. Alanine transaminase, encoded by k141_34_48.
- H2O + Pyridoxal 5'-phosphate → Phosphate + Pyridoxal in the cytosol. Pyridoxal 5-phosphate phosphatase (EC 3.1.3.74), encoded by k141_20_52 or k141_24_149.
- H2O + Pyridoxine 5'-phosphate → Phosphate + Pyridoxine in the cytosol. Pyridoxine 5-phosphate phosphatase (EC 3.1.3.74), encoded by k141_24_149.
- ATP + Pyridoxine → ADP + H+ + Pyridoxine 5'-phosphate in the cytosol. Pyridoxine kinase (EC 2.7.1.35), encoded by k141_53_20.
- NAD+ + Pyridoxine 5'-phosphate → H+ + NADH + Pyridoxal 5'-phosphate in the cytosol. Pyridoxine 5'-phosphate oxidase (anaerboic, no gene assigned.
- ATP + L-Cysteine + 1-deoxy-D-xylulose 5-phosphate + L-Tyrosine → 4-Hydroxy-benzyl alcohol + 4-Methyl-5-(2-phosphoethyl)-thiazole + L-Alanine + AMP + CO2 + H2O + H+ + Diphosphate in the cytosol. Thiazole phosphate synthesis, encoded by k141_18_106 or k141_20_16 or k141_26_25 or (k141_20_16 and k141_26_25).
- 2-Methyl-4-amino-5-hydroxymethylpyrimidine diphosphate + 4-Methyl-5-(2-phosphoethyl)-thiazole + H+ → Diphosphate + Thiamin monophosphate in the cytosol. Thiamine-phosphate diphosphorylase (EC 2.5.1.3), encoded by k141_24_74 or k141_24_76.
- ATP + Thiamin monophosphate → ADP + Thiamine diphosphate in the cytosol. Thiamine-phosphate kinase (EC 2.7.4.16), encoded by k141_91_6.
- 2-Oxoglutarate + H+ + Thiamine diphosphate → CO2 + Succinate semialdehyde-thiamin diphosphate anion in the cytosol. 2-oxoglutarate decarboxylase (EC 4.1.1.71), encoded by k141_24_151.
- Isochorismate + Succinate semialdehyde-thiamin diphosphate anion → 2-Succinyl-6-hydroxy-2,4-cyclohexadiene-1-carboxylate + Pyruvate + Thiamine diphosphate in the cytosol. 2-succinyl-6-hydroxy-2,4-cyclohexadiene 1-carboxylate synthase, encoded by k141_24_151.
- 2-Succinyl-6-hydroxy-2,4-cyclohexadiene-1-carboxylate → H2O + O-Succinylbenzoate in the cytosol. O-succinylbenzoate-CoA synthase (EC 4.2.1.113), no gene assigned.
- ATP + CoA + O-Succinylbenzoate → AMP + Diphosphate + O-Succinylbenzoyl-CoA in the cytosol. O-succinylbenzoate-CoA ligase (EC 6.2.1.26), encoded by k141_112_105 or k141_79_97.
- H+ + O-Succinylbenzoyl-CoA → 1,4-dihydroxy-2-napthoyl-CoA + H2O in the cytosol. 1,4-dihydroxy-2-napthoyl-CoA synthase, encoded by k141_24_152.
- 1,4-dihydroxy-2-napthoyl-CoA + H2O → CoA + 1,4-Dihydroxy-2-naphthoate + H+ in the cytosol. 1,4-dihydroxy-2-napthoyl-CoA thioesterase, encoded by k141_24_149.
- O-Succinylbenzoyl-CoA → CoA + 1,4-Dihydroxy-2-naphthoate in the cytosol. Naphthoate synthase (EC 4.1.3.36), encoded by k141_24_152.
- H2O + Thiamine diphosphate → H+ + Phosphate + Thiamin monophosphate in the cytosol. Thiamin pyrophosphatase (EC 3.6.1.-, 3.6.1.15), encoded by k141_26_154.
- L-Alanine + H+ + Pimeloyl-CoA ⇌ 8-Amino-7-oxononanoate + CO2 + CoA in the cytosol. 8-amino-7-oxononanoate synthase (EC 2.3.1.47), encoded by k141_24_240 or k141_26_94 or k141_42_34 or k141_42_78.
- 8-Amino-7-oxononanoate + S-Adenosyl-L-methionine ⇌ S-Adenosyl-4-methylthio-2-oxobutanoate + 7,8-Diaminononanoate in the cytosol. Adenosylmethionine-8-amino-7-oxononanoate transaminase (EC 2.6.1.62), encoded by k141_42_77.
- ATP + CO2 + 7,8-Diaminononanoate → ADP + Dethiobiotin + 3 H+ + Phosphate in the cytosol. Dethiobiotin synthase (EC 6.3.3.3), encoded by k141_42_81.
- L-Cysteine + Dethiobiotin ⇌ L-Alanine + Biotin + 2 H+ in the cytosol. Biotin synthase (ala-L producing), encoded by k141_42_76.
- Dethiobiotin + 2 Sulfur ⇌ Biotin + Hydrogen sulfide in the cytosol. Biotin synthase (EC 2.8.1.6), encoded by k141_42_76.
- S-Adenosyl-L-methionine + Dethiobiotin + Sulfur → Biotin + 5'-Deoxyadenosine + H+ + L-Methionine in the cytosol. Biotin synthase (EC 2.8.1.6), encoded by k141_42_76.
- 5'-Deoxyadenosine + H2O → 5'-deoxyribose + Adenine in the cytosol. 5'-deoxyadenosine nuclosidase, no gene assigned.
- 2 S-Adenosyl-L-methionine + Dethiobiotin + Sulfur → Biotin + 2 5'-Deoxyadenosine + 2 L-Methionine in the cytosol. DTBTST, encoded by k141_42_76.
- ATP + L-Glutamate + TRNA (Glu) → AMP + L-Glutamyl-tRNA(Glu) + Diphosphate in the cytosol. Glutamyl-tRNA synthetase (EC 6.1.1.17, 6.1.1.24), encoded by k141_18_81 or k141_93_237.
- L-Glutamyl-tRNA(Glu) + H+ + NADPH → L-Glutamate 1-semialdehyde + NADP+ + TRNA (Glu) in the cytosol. Glutamyl-tRNA reductase (EC 1.2.1.70), no gene assigned.
- L-Glutamate 1-semialdehyde ⇌ 5-Amino-4-oxopentanoate in the cytosol. Glutamate-1-semialdehyde aminotransferase (EC 5.4.3.8), no gene assigned.
- 2 5-Amino-4-oxopentanoate → 2 H2O + H+ + Porphobilinogen in the cytosol. Porphobilinogen synthase (EC 4.2.1.24), no gene assigned.
- H2O + 4 Porphobilinogen → Hydroxymethylbilane + 4 Ammonium in the cytosol. Hydroxymethylbilane synthase (EC 2.5.1.61, 4.3.1.8), no gene assigned.
- Hydroxymethylbilane → H2O + Uroporphyrinogen III in the cytosol. Uroporphyrinogen-III synthase (EC 4.2.1.75), encoded by k141_24_79.
- 2 S-Adenosyl-L-methionine + Uroporphyrinogen III → 2 S-Adenosyl-L-homocysteine + Dihydrosirohydrochlorin + H+ in the cytosol. Uroporphyrinogen methyltransferase (EC 2.1.1.107), encoded by k141_24_13 or k141_24_79.
- Dihydrosirohydrochlorin + NAD+ → H+ + NADH + Sirohydrochlorin in the cytosol. Sirohydrochlorin dehydrogenase (NAD) (EC 1.3.1.76), encoded by k141_24_13 or k141_24_79.
- Fe2+ + Sirohydrochlorin → 3 H+ + Siroheme in the cytosol. Sirohydrochlorin ferrochelatase (EC 4.99.1.4), encoded by k141_24_13 or k141_24_79.
- 4 H+ + Uroporphyrinogen III → 4 CO2 + Coproporphyrinogen III in the cytosol. Uroporphyrinogen decarboxylase (uroporphyrinogen III) (EC 4.1.1.37), no gene assigned.
- Coproporphyrinogen III + 2 H+ + O2 → 2 CO2 + 2 H2O + Protoporphyrinogen IX in the cytosol. Coproporphyrinogen oxidase (O2 required) (EC 1.3.3.3), encoded by k141_93_132.
- 1.5 O2 + Protoporphyrinogen IX → 3 H2O + Protoporphyrin in the cytosol. Protoporphyrinogen oxidase (aerobic) (EC 1.3.3.4), encoded by k141_93_52.
- Fe2+ + Protoporphyrin → 2 H+ + Protoheme in the cytosol. Ferrochelatase (EC 4.99.1.1), encoded by k141_82_172.
- 2 S-Adenosyl-L-methionine + Coproporphyrinogen III → 2 CO2 + 2 5'-Deoxyadenosine + 2 L-Methionine + Protoporphyrinogen IX in the cytosol. Oxygen Independent coproporphyrinogen-III oxidase (EC 1.3.98.3, 1.3.99.22), encoded by k141_93_132.
- L-Glutamate + 2-Oxo-3-hydroxy-4-phosphobutanoate ⇌ 2-Oxoglutarate + O-Phospho-4-hydroxy-L-threonine in the cytosol. O-Phospho-4-hydroxy-L-threonine:2-oxoglutarate aminotransferase (EC 2.6.1.52), encoded by k141_79_75.
- 2-Oxoglutarate + H+ + Isochorismate → 2-succinyl-5-enolpyruvyl-6-hydroxy-3-cyclohexene-1-carboxylate + CO2 in the cytosol. 2-succinyl-5-enolpyruvyl-6-hydroxy-3-cyclohexene-1-carboxylate synthase (EC 2.2.1.9), encoded by k141_24_151.
- 2-succinyl-5-enolpyruvyl-6-hydroxy-3-cyclohexene-1-carboxylate → 2-Succinyl-6-hydroxy-2,4-cyclohexadiene-1-carboxylate + Pyruvate in the cytosol. 2-succinyl-6-hydroxy-2,4-cyclohexadiene 1-carboxylate synthase (EC 4.2.99.20), encoded by k141_24_151.
- H2O + O-Phospho-4-hydroxy-L-threonine → 4-Hydroxy-L-threonine + Phosphate in the cytosol. 4-Hydroxy-L-threonine synthase (EC 4.2.3.1), encoded by k141_76_13.
- 4-Hydroxy-L-threonine + ATP → ADP + H+ + O-Phospho-4-hydroxy-L-threonine in the cytosol. 4-Hydroxy-L-threonine kinase (EC 2.7.1), no gene assigned.
- Adenosyl cobinamide + ATP → Adenosyl cobinamide phosphate + ADP + H+ in the cytosol. Adenosyl cobinamide kinase (EC 2.7.1.156), encoded by k141_59_4.
- 2-Demethylmenaquinol 8 + S-Adenosyl-L-methionine → S-Adenosyl-L-homocysteine + H+ + Menaquinol 8 in the cytosol. S-adenosylmethione:2-demthylmenaquinole methyltransferase (menaquinone 8) (EC 2.1.1.163), encoded by k141_83_270.
- 2-Demethylmenaquinone 8 + S-Adenosyl-L-methionine → S-Adenosyl-L-homocysteine + H+ + Menaquinone 8 in the cytosol. S-adenosylmethione:2-demethylmenaquinone methyltransferase, encoded by k141_83_270.
- L-Aspartate + Menaquinone 8 → H+ + Iminoaspartate + Menaquinol 8 in the cytosol. L-aspartate oxidase, encoded by k141_26_180.
- Dihydroxyacetone phosphate + Iminoaspartate → 2 H2O + Phosphate + Quinolinate in the cytosol. Quinolinate synthase (EC 2.5.1.72), encoded by k141_26_160.
- 2 H+ + 5-Phospho-alpha-D-ribose 1-diphosphate + Quinolinate → CO2 + Nicotinate D-ribonucleotide + Diphosphate in the cytosol. Nicotinate-nucleotide diphosphorylase (carboxylating) (EC 2.4.2.19), encoded by k141_83_164.
- 5-amino-1-(5-phospho-D-ribosyl)imidazole + H2O + NAD+ → 4-Amino-2-methyl-5-phosphomethylpyrimidine + 2 Formate + 3 H+ + NADH in the cytosol. 4-amino-2-methyl-5-phosphomethylpyrimidine synthetase, encoded by k141_24_73.
- 4-Amino-2-methyl-5-phosphomethylpyrimidine + ATP → 2-Methyl-4-amino-5-hydroxymethylpyrimidine diphosphate + ADP in the cytosol. Phosphomethylpyrimidine kinase (EC 2.7.4.7), encoded by k141_24_76 or k141_53_20.
- 2-Methyl-4-amino-5-hydroxymethylpyrimidine diphosphate + H2O → 4-Amino-2-methyl-5-phosphomethylpyrimidine + H+ + Phosphate in the cytosol. 2-Methyl-4-amino-5-hydroxymethylpyrimidine diphosphatase, encoded by k141_20_52.
- L-Aspartate + H+ → Beta-Alanine + CO2 in the cytosol. Aspartate 1-decarboxylase (EC 4.1.1.11, 4.1.1.15), encoded by k141_15_16 or k141_23_28.
- Beta-Alanine + ATP + (R)-Pantoate → AMP + H+ + (R)-Pantothenate + Diphosphate in the cytosol. Pantothenate synthase (EC 6.3.2.1), encoded by k141_23_29.
- ATP + (R)-Pantothenate → D-4'-Phosphopantothenate + ADP + H+ in the cytosol. Pantothenate kinase (EC 2.7.1.33), encoded by k141_23_62 or k141_9_1.
- D-4'-Phosphopantothenate + CTP + L-Cysteine → N-((R)-4-Phosphopantothenoyl)-L-cysteine + CMP + H+ + Diphosphate in the cytosol. Phosphopantothenate-cysteine ligase (EC 6.3.2.5), encoded by k141_15_93.
- N-((R)-4-Phosphopantothenoyl)-L-cysteine + H+ → CO2 + Pantetheine 4'-phosphate in the cytosol. Phosphopantothenoylcysteine decarboxylase (EC 4.1.1.36), encoded by k141_15_93.
- ATP + H+ + Pantetheine 4'-phosphate → Dephospho-CoA + Diphosphate in the cytosol. Pantetheine-phosphate adenylyltransferase (EC 2.7.7.3), encoded by k141_102_160.
- ATP + Dephospho-CoA → ADP + CoA + H+ in the cytosol. Dephospho-CoA kinase (EC 2.7.1.24), encoded by k141_42_18.
- L-Aspartate + Ubiquinone-8 → H+ + Iminoaspartate + Ubiquinol-8 in the cytosol. L-aspartate oxidase, encoded by k141_26_180.
- L-Aspartate + Fumarate → H+ + Iminoaspartate + Succinate in the cytosol. L-aspartate oxidase (EC 1.5.99), encoded by k141_26_180.
- L-Aspartate + O2 → Hydrogen peroxide + H+ + Iminoaspartate in the cytosol. L-aspartate oxidase (EC 1.4.3.16), encoded by k141_26_180.
- ATP + CoA + Pimelate → AMP + Pimeloyl-CoA + Diphosphate in the cytosol. 6-carboxyhexanoate-CoA ligase (EC 6.2.1.14), no gene assigned.
- D-Ribulose 5-phosphate → 3,4-dihydroxy-2-butanone 4-phosphate + Formate in the cytosol. 3,4-Dihydroxy-2-butanone-4-phosphate synthase (EC 4.1.99.12), encoded by k141_102_7 or k141_20_50.
- 4-(1-D-Ribitylamino)-5-aminouracil + 3,4-dihydroxy-2-butanone 4-phosphate → 6,7-Dimethyl-8-(1-D-ribityl)lumazine + 2 H2O + Phosphate in the cytosol. Riboflavin synthase (EC 2.5.1.78, 2.5.1.9), encoded by k141_23_42 or k141_99_9 or (k141_23_42 and k141_99_9).
- 2 6,7-Dimethyl-8-(1-D-ribityl)lumazine → 4-(1-D-Ribitylamino)-5-aminouracil + Riboflavin C17H20N4O6 in the cytosol. Riboflavin synthase (EC 2.5.1.9), encoded by k141_23_42 or k141_99_9 or (k141_23_42 and k141_99_9).
- ATP + Riboflavin C17H20N4O6 → ADP + FMN C17H19N4O9P + H+ in the cytosol. Riboflavin kinase (EC 2.7.1.26), encoded by k141_82_179.
- ATP + FMN C17H19N4O9P + H+ → FAD + Diphosphate in the cytosol. FMN adenylyltransferase (EC 2.7.7.2), encoded by k141_82_179.
- FMN C17H19N4O9P + H+ + NADPH → Reduced FMN + NADP+ in the cytosol. FMN reductase (EC 1.5.1.-, 1.5.1.38, 1.5.1.39), encoded by k141_27_76.
- 2,3-dihydroxybenzoylserine + H2O → 2,3-Dihydroxybenzoate + L-Serine in the cytosol. 2 3 dihydroxybenzoylserine hydrolase, no gene assigned.
- 2,3-Dihydro-2,3-dihydroxybenzoate + NAD+ ⇌ 2,3-Dihydroxybenzoate + H+ + NADH in the cytosol. 2,3-dihydro-2,3-dihydroxybenzoate dehydrogenase (EC 1.3.1.28), encoded by k141_112_103 or k141_65_9 or k141_78_18.
- ATP + 1-deoxy-D-xylulose → ADP + 1-deoxy-D-xylulose 5-phosphate + H+ in the cytosol. 1-Deoxy-D-xylulose kinase (EC 2.7.1), encoded by k141_15_53.
- D-Erythrose 4-phosphate + H2O + NAD+ ⇌ 4-Phospho-D-erythronate + 2 H+ + NADH in the cytosol. Erythrose 4-phosphate dehydrogenase (EC 1.2.1.72), encoded by k141_99_88.
- 4-Phospho-D-erythronate + NAD+ ⇌ H+ + NADH + 2-Oxo-3-hydroxy-4-phosphobutanoate in the cytosol. Erythronate 4-phosphate (4per) dehydrogenase (EC 1.1.1.290), encoded by k141_112_50 or k141_26_102.
- ATP + GDP → AMP + H+ + Guanosine 3',5'-bis(diphosphate) in the cytosol. GDP diphosphokinase (EC 2.7.6.5), encoded by k141_0_194 or k141_83_198.
- H2O + Guanosine 3',5'-bis(diphosphate) → GDP + Diphosphate in the cytosol. Guanosine-3',5'-bis(diphosphate) 3'-diphosphatase (EC 3.1.7.2), encoded by k141_0_194 or k141_83_53.
- Oxidized glutathione + H+ + NADPH ⇌ 2 Reduced glutathione + NADP+ in the cytosol. Glutathione oxidoreductase (EC 1.8.1.7), encoded by k141_27_24 or k141_79_113.
- Formaldehyde + Reduced glutathione ⇌ Hydroxymethylglutathione in the cytosol. Formaldehyde glutathione ligase (spontaneous) (EC 4.4.1.22), spontaneous (no gene).
- Hydroxymethylglutathione + NAD+ ⇌ S-Formylglutathione + H+ + NADH in the cytosol. Formaldehyde dehydrogenase (EC 1.1.1.284), encoded by k141_93_164.
- S-Formylglutathione + H2O → Formate + Reduced glutathione + H+ in the cytosol. S-Formylglutathione hydralase (EC 3.1.2.12), encoded by k141_82_116.
- Reduced glutathione + H2O → Cys Gly + L-Glutamate in the periplasm. Glutathione hydralase (periplasmic) (EC 3.4.19.13), no gene assigned.
- GTP + H2O → 2-Amino-4-hydroxy-6-(erythro-1,2,3-trihydroxypropyl)dihydropteridine triphosphate + Formate + H+ in the cytosol. GTP cyclohydrolase I (EC 3.5.4.16), encoded by k141_0_40.
- 2-Amino-4-hydroxy-6-(erythro-1,2,3-trihydroxypropyl)dihydropteridine triphosphate + H2O → Dihydroneopterin monophosphate + H+ + Diphosphate in the cytosol. Dihydroneopterin triphosphate pyrophosphatase (EC 3.6.1.67), encoded by k141_71_70 or k141_9_124.
- Dihydroneopterin monophosphate + H2O → Dihydroneopterin + Phosphate in the cytosol. Dihydroneopterin monophosphate dephosphorylase (EC 3.6.1.-), encoded by k141_71_70 or k141_82_92 or k141_9_124.
- Dihydroneopterin ⇌ 6-hydroxymethyl dihydropterin + Glycolaldehyde in the cytosol. Dihydroneopterin aldolase reversible (EC 4.1.2.25), encoded by k141_26_140.
- 6-hydroxymethyl dihydropterin + ATP → 6-hydroxymethyl-dihydropterin pyrophosphate + AMP + H+ in the cytosol. 6-hydroxymethyl-dihydropterin pyrophosphokinase (EC 2.7.6.3), encoded by k141_102_140 or k141_9_139.
- GTP + 3 H2O → 2,5-Diamino-6-(ribosylamino)-4-(3H)-pyrimidinone 5'-phosphate + Formate + 2 H+ + Diphosphate in the cytosol. GTP cyclohydrolase II (25drapp) (EC 3.5.4.25), encoded by k141_102_7.
- 2,5-Diamino-6-(ribosylamino)-4-(3H)-pyrimidinone 5'-phosphate + H2O + H+ → 5-Amino-6-(5'-phosphoribosylamino)uracil + Ammonium in the cytosol. Diaminohydroxyphosphoribosylaminopryrimidine deaminase (25drapp) (EC 3.5.4.26), encoded by k141_93_53.
- 5-Amino-6-(5'-phosphoribosylamino)uracil + H+ + NADPH → 5-Amino-6-(5'-phosphoribitylamino)uracil + NADP+ in the cytosol. 5-amino-6-(5-phosphoribosylamino)uracil reductase (EC 1.1.1.193), encoded by k141_93_53.
- 5-Amino-6-(5'-phosphoribitylamino)uracil + H2O → 4-(1-D-Ribitylamino)-5-aminouracil + Phosphate in the cytosol. Pyrimidine phosphatase (EC 3.1.3.-, 3.1.3.104), encoded by k141_53_155 or (k141_23_42 and k141_99_9).
- ATP + GTP → AMP + Guanosine 3'-diphosphate 5'-triphosphate + H+ in the cytosol. GTP diphosphokinase (EC 2.7.6.5), encoded by k141_0_194 or k141_83_198.
- Guanosine 3'-diphosphate 5'-triphosphate + H2O → GTP + Diphosphate in the cytosol. Guanosine 3'-diphosphate 5'-triphosphate 3'-diphosphatase (EC 3.1.7.2), encoded by k141_0_194 or k141_83_53.
- 4-Amino-5-hydroxymethyl-2-methylpyrimidine + ATP → 4-Amino-2-methyl-5-phosphomethylpyrimidine + ADP + H+ in the cytosol. Hydroxymethylpyrimidine kinase (ATP) (EC 2.7.1.49), encoded by k141_24_76.
- Chorismate ⇌ Isochorismate in the cytosol. Isochorismate synthase (EC 5.4.4.2), encoded by k141_24_150 or k141_24_151 or k141_24_189.
- H2O + Isochorismate → 2,3-Dihydro-2,3-dihydroxybenzoate + Pyruvate in the cytosol. Isochorismatase (EC 3.3.2.1), no gene assigned.
- ATP + Lipoate + H+ → Lipoyl-AMP + Diphosphate in the cytosol. Lipoate-ATP adenylate transferase (EC 2.7.7.63, 6.3.1.20), encoded by k141_27_79.
- Lipoyl-AMP → AMP + Lipoate (protein bound) in the cytosol. Lipoyl-adenylate protein ligase, encoded by k141_27_79.
- 3-Methyl-2-oxobutanoate + H2O + 5,10-Methylenetetrahydrofolate → 2-Dehydropantoate + 5,6,7,8-Tetrahydrofolate in the cytosol. 3-methyl-2-oxobutanoate hydroxymethyltransferase (EC 2.1.2.11), encoded by k141_15_25.
- 2-Dehydropantoate + H+ + NADPH → NADP+ + (R)-Pantoate in the cytosol. 2-dehydropantoate 2-reductase (EC 1.1.1.169), encoded by k141_53_21 or k141_83_182.
- H2O + NAD+ → AMP + 2 H+ + NMN in the cytosol. NAD diphosphatase (EC 3.6.1.22, 3.6.1.9), encoded by k141_102_23 or k141_15_39 or k141_9_7.
- ATP + H+ + NMN → NAD+ + Diphosphate in the cytosol. Nicotinamide-nucleotide adenylyltransferase (EC 2.7.7.1, 2.7.7.18), encoded by k141_23_87.
- H2O + NMN → Ammonium + Nicotinate D-ribonucleotide in the cytosol. Nicotinamide-nucleotide amidase (EC 3.5.1.42), encoded by k141_79_103.
- ATP + NAD+ → ADP + H+ + NADP+ in the cytosol. NAD kinase (EC 2.7.1.23), encoded by k141_118_33.
- ATP + Deamino-NAD+ + Ammonium → AMP + H+ + NAD+ + Diphosphate in the cytosol. NAD synthase (nh3) (EC 6.3.1.5, 6.3.5.1), encoded by k141_99_45.
- ATP + Pyridoxamine → ADP + H+ + Pyridoxamine 5'-phosphate in the cytosol. Pyridoxamine kinase (EC 2.7.1.35), encoded by k141_53_20.
- H+ + L-Threonine O-3-phosphate → D-1-Aminopropan-2-ol O-phosphate + CO2 in the cytosol. L threonine phosphate decarboxylase (EC 4.1.1.81), encoded by k141_18_14 or k141_9_51.

Genes: k141_20_52, k141_76_13, k141_24_189, k141_55_30, k141_75_66, k141_55_31, k141_24_150, k141_59_4, k141_34_48, k141_42_77, k141_83_270, k141_24_73, k141_24_240, k141_26_94, k141_42_34, k141_42_78, k141_93_53, k141_15_16, k141_23_28, k141_26_180, k141_42_76, k141_15_76, k141_93_132, k141_102_7, k141_20_50, k141_42_81, k141_112_103, k141_65_9, k141_78_18, k141_93_104, k141_93_105, k141_15_74, k141_24_152, k141_24_149, k141_26_140, k141_102_140, k141_26_120, k141_93_92, k141_0_131, k141_93_96, k141_71_70, k141_82_92, k141_9_124, k141_42_18, k141_53_21, k141_83_182, k141_79_52, k141_0_82, k141_15_53, k141_99_88, k141_93_164, k141_82_172, k141_82_179, k141_27_76, k141_0_194, k141_83_198, k141_83_53, k141_18_81, k141_93_237, k141_93_56, k141_27_24, k141_79_113, k141_0_40, k141_24_76, k141_9_139, k141_24_151, k141_27_79, k141_82_101, k141_0_172, k141_0_33, k141_15_25, k141_102_23, k141_15_39, k141_9_7, k141_118_33, k141_99_45, k141_23_87, k141_79_103, k141_83_164, k141_79_75, k141_23_29, k141_83_154, k141_118_31, k141_23_54, k141_112_50, k141_26_102, k141_53_155, k141_23_42, k141_99_9, k141_53_20, k141_23_62, k141_9_1, k141_15_93, k141_93_52, k141_102_160, k141_26_160, k141_82_116, k141_24_13, k141_24_79, k141_112_105, k141_79_97, k141_26_154, k141_18_14, k141_9_51, k141_18_106, k141_20_16, k141_26_25, k141_91_6, k141_24_74